One subsystem of filtered-Reactions.tbl (DriesClose/Validation-PaRMMoSaHN), a genome-scale metabolic model of an organism or community that the file does not name: 19 reactions and 6 genes.

1. Acetyl-CoA:formate C-acetyltransferase, EC 2.3.1.54
   Pyruvate + CoA => Acetyl-CoA + Formate  (cytosol)
   Genes: EABAIN_03315
   KEGG R00212; MetaNetX MNXR102514

2. Ethanol:NAD+ oxidoreductase, EC 1.1.1.1
   NAD + Ethanol <=> H+ + NADH + Acetaldehyde  (cytosol)
   Genes: EABAIN_11850
   KEGG R00754; MetaNetX MNXR95725

3. Glycerol:NAD+ oxidoreductase, EC 1.1.1.1
   NAD + Glycerol <=> H+ + NADH + D-Glyceraldehyde  (cytosol)
   Genes: EABAIN_01540 or EABAIN_01890 or EABAIN_06590 or EABAIN_10490 or EABAIN_11850
   KEGG R01036; MetaNetX MNXR95709

4. Retinol:NAD+ oxidoreductase, EC 1.1.1.1
   NAD + Retinol <=> H+ + NADH + Retinal  (cytosol)
   Genes: EABAIN_11850
   KEGG R02124; MetaNetX MNXR103439

5. Propane-1,3-diol:NAD+ 1-oxidoreductase, EC 1.1.1.1
   H+ + NADH + Propanal <=> NAD + Optal  (cytosol)
   Genes: EABAIN_11850
   KEGG R02377; MetaNetX MNXR95727

6. Phenylethylalcohol:NAD+ oxidoreductase, EC 1.1.1.1
   NAD + 2-phenylethanol <=> H+ + NADH + alpha-Tolualdehyde  (cytosol)
   Genes: EABAIN_11850
   KEGG R02611; MetaNetX MNXR95722

7. 4-Hydroxyphenylethanol:NAD+ oxidoreductase, EC 1.1.1.1
   NAD + Tyrosol <=> H+ + NADH + 4-Hydroxyphenylacetaldehyde  (cytosol)
   Genes: EABAIN_11850
   KEGG R04304; MetaNetX MNXR108795

8. rxn03282, EC 1.1.1.1
   NAD + 5beta-Cholestane-3alpha,7alpha,26-triol <=> H+ + NADH + 3alpha,7alpha-Dihydroxy-5beta-cholestan-26-al  (cytosol)
   Genes: EABAIN_11850
   KEGG R04805; MetaNetX MNXR109129

9. 3,4-Dihydroxyphenylethyleneglycol:NAD+ oxidoreductase, EC 1.1.1.1
   NAD + 3,4-Dihydroxyphenylethyleneglycol <=> H+ + NADH + 3,4-Dihydroxymandelaldehyde  (cytosol)
   Genes: EABAIN_11850
   KEGG R04880; MetaNetX MNXR94833

10. 3-Methylbutanol:NAD(P) oxidoreductase, EC 1.1.1.1
   NAD + Isoamyl alcohol <=> H+ + NADH + 3-Methylbutanal  (cytosol)
   Genes: EABAIN_11850
   MetaNetX MNXR95720

11. 1-hydroxymethylnaphthalene:NAD+ oxidoreductase, EC 1.1.1.1
   NAD + 1-Naphthalenemethanol <=> H+ + NADH + 1-Naphthaldehyde  (cytosol)
   Genes: EABAIN_11850
   KEGG R06917; MetaNetX MNXR110642

12. (2-naphthyl)methanol:NAD+ oxidoreductase, EC 1.1.1.1
   NAD + (2-Naphthyl)methanol <=> H+ + NADH + 2-Naphthaldehyde  (cytosol)
   Genes: EABAIN_11850
   KEGG R06927; MetaNetX MNXR110652

13. propanoyl-CoA:formate C-propanoyltransferase, EC 2.3.1.54
   CoA + 2-Oxobutyrate => Formate + Propionyl-CoA  (cytosol)
   Genes: EABAIN_03315
   KEGG R06987; MetaNetX MNXR102135

14. Trichloroethanol:NAD+ oxidoreductase, EC 1.1.1.1
   H+ + NADH + Chloral hydrate => H2O + NAD + Trichloroethanol  (cytosol)
   Genes: EABAIN_11850
   KEGG R07105; MetaNetX MNXR110813

15. alcophosphamide:NAD+ oxidoreductase, EC 1.1.1.1
   H+ + NADH + Aldophosphamide <=> NAD + Alcophosphamide  (cytosol)
   Genes: EABAIN_11850
   KEGG R08281; MetaNetX MNXR111836

16. 2-phenyl-1,3-propanediol monocarbamate:NAD+ oxidoreductase, EC 1.1.1.1
   NAD + 2-Phenyl-1,3-propanediol monocarbamate <=> H+ + NADH + 3-Carbamoyl-2-phenylpropionaldehyde  (cytosol)
   Genes: EABAIN_11850
   KEGG R08306; MetaNetX MNXR111858

17. 4-hydroxy-5-phenyltetrahydro-1,3-oxazin-2-one:NAD+ oxidoreductase, EC 1.1.1.1
   NAD + 4-Hydroxy-5-phenyltetrahydro-1,3-oxazin-2-one <=> H+ + NADH + 5-Phenyl-1,3-oxazinane-2,4-dione  (cytosol)
   Genes: EABAIN_11850
   KEGG R08310; MetaNetX MNXR111862

18. trans-3-Chloro-2-propene-1-ol:NAD+ oxidoreductase, EC 1.1.1.1
   NAD + trans-3-Chloro-2-propene-1-ol <=> H+ + NADH + 3-Chloroallyl aldehyde  (cytosol)
   Genes: EABAIN_11850
   KEGG R05233; MetaNetX MNXR109409

19. cis-3-Chloro-2-propene-1-ol:NAD+ oxidoreductase, EC 1.1.1.1
   NAD + cis-3-Chloro-2-propene-1-ol <=> H+ + NADH + cis-3-Chloroallyl aldehyde  (cytosol)
   Genes: EABAIN_11850
   KEGG R05234; MetaNetX MNXR109410

Subsystem: pyruvate fermentation to ethanol I